# Cardiolipin Biosynthesis CL(12:0/a-13:0/18:0/a-25:0) (SMP0266146)

Organism: Mus musculus
Category: Metabolite Pathway / Metabolic

## Description
Cardiolipin (CL) is an important component of the inner mitochondrial membrane where it constitutes about 20% of the total lipid composition. It is essential for the optimal function of numerous enzymes that are involved in mitochondrial energy metabolism (Wikipedia). Cardiolipin biosynthesis occurs mainly in the mitochondria, but there also exists an alternative synthesis route for CDP-diacylglycerol that takes place in the endoplasmic reticulum. This second route may supplement this pathway. All membrane-localized enzymes are coloured dark green in the image. First, dihydroxyacetone phosphate (or glycerone phosphate) from glycolysis is used by the cytosolic enzyme glycerol-3-phosphate dehydrogenase [NAD(+)] to synthesize sn-glycerol 3-phosphate. Second, the mitochondrial outer membrane enzyme glycerol-3-phosphate acyltransferase esterifies an acyl-group to the sn-1 position of sn-glycerol 3-phosphate to form 1-acyl-sn-glycerol 3-phosphate (lysophosphatidic acid or LPA). Third, the enzyme 1-acyl-sn-glycerol-3-phosphate acyltransferase converts LPA into phosphatidic acid (PA or 1,2-diacyl-sn-glycerol 3-phosphate) by esterifying an acyl-group to the sn-2 position of the glycerol backbone. PA is then transferred to the inner mitochondrial membrane to continue cardiolipin synthesis. Fourth, magnesium-dependent phosphatidate cytidylyltransferase catalyzes the conversion of PA into CDP-diacylglycerol. Fifth, CDP-diacylglycerol--glycerol-3-phosphate 3-phosphatidyltransferase synthesizes phosphatidylglycerophosphate (PGP). Sixth, phosphatidylglycerophosphatase and protein-tyrosine phosphatase dephosphorylates PGP to form phosphatidylglycerol (PG). Last, cardiolipin synthase catalyzes the synthesis of cardiolipin by transferring a phosphatidyl group from a second CDP-diacylglycerol to PG. It requires a divalent metal cation cofactor.

## References
PMID 3027100, PMID 3755721, PMID 3015943, PMID 1721057, PMID 16682971, PMID 16141072